One subsystem of 2702.94 (emmamglass/bacterialvaginosis_interactions), a genome-scale metabolic model of Gardnerella vaginalis: 3 reactions and 3 genes.
The model file names no subsystems; reactions are grouped by the subsystem or pathway that their identifiers have in BiGG, VMH, KEGG or MetaCyc, so a group may be only a fragment of its pathway.
Gene identifiers with a prefix, such as lagg:B0E33_10030, appear to be sequence matches in KEGG and can belong to other species.

- Benzamide + H2O → Benzoate + NH3 in the cytosol. Acylamide aminohydrolase (EC 3.5.1.4), encoded by lagg:B0E33_10030 or vei:Veis_0353.
- Nitrobenzol + NADPH + H+ ⇌ Nitrosobenzene + H2O + NADP in the cytosol. nitrosobenzene:NADP+ oxidoreductase (EC 1.7.1.-), encoded by ag:AAK26512.
- NADPH + H+ + Nitrosobenzene ⇌ N-Hydroxyarylamine + NADP in the cytosol. hydroxylaminobenzene:NADP+ oxidoreductase (EC 1.7.1.-), encoded by ag:AAK26512.

Subsystem: Aminobenzoate degradation